Glycerophospholipid metabolism in an organism or community that the file does not name
Subsystem of NceranaeBRL01 (maureencarey/paradigm), a genome-scale metabolic model of an organism or community that the file does not name. It holds 29 reactions and 9 genes.
The model file names no subsystems; reactions are grouped by the subsystem or pathway that their identifiers have in BiGG, VMH, KEGG or MetaCyc, so a group may be only a fragment of its pathway.

- CTP + 3 H+ + 1-(9Z)-octadecenoyl,2-hexadecanoyl-sn-glycerol 3-phosphate → CDP-1-(11Z)-octadecenoyl,2-hexadecanoyl-sn-glycerol + Diphosphate in the cytosol. CDP-diacylglycerol synthetase (18:1(9Z)/16:0), encoded by NCER_100462-t26_1-p1. MetaNetX MNXR96549.
- CDP-1-(11Z)-octadecenoyl,2-hexadecanoyl-sn-glycerol + Myo-Inositol → CMP + 2 H+ + 1-Phosphatidyl-D-myo-inositol (1-(9Z)-octadecenoyl,2-hexadecanoyl, 18:1(9Z)/16:0) in the cytosol. CDP-diacylglycerol: myo-inositol 3-phosphatidyltransferase (18:1(9Z)/16:0), encoded by NCER_101400-t26_1-p1. MetaNetX MNXR96526.
- 1-Acyl-sn-glycero-3-phosphoethanolamine (n-C18:0) + H2O → Sn-Glycero-3-phosphoethanolamine + H+ + Octadecanoate (n-C18:0) in the cytosol. Lysophospholipase (18:0), encoded by NCER_100628-t26_1-p1. MetaNetX MNXR101153.
- 1-Acyl-sn-glycero-3-phosphoethanolamine (18:1(9Z)) + H2O → Sn-Glycero-3-phosphoethanolamine + H+ + Octadecenoate (18:1(9Z)) in the cytosol. Lysophospholipase (18:1(9Z)), encoded by NCER_100628-t26_1-p1. MetaNetX MNXR101198.
- CTP + Ethanolamine phosphate + H+ → CDPethanolamine + Diphosphate in the cytosol. Phosphoethanolamine cytidyltransferase (EC 2.7.7.14), encoded by NCER_101898-t26_1-p1. Rhea 24595, 24594; KEGG R02038; MetaNetX MNXR102498.
- 1,2-Diacyl-sn-glycerol (1-octadecanoyl,2-(9Z)-octadecenoyl, 18:0/18:1(9Z)) + CDPethanolamine → CMP + H+ + Phosphatidylethanolamine (18:0/18:1(9Z)) in the cytosol. CDP-ethanolamine: diacylglycerol ethanolamine phosphotransferase (18:0/18:1(9Z)), encoded by NCER_101291-t26_1-p1. MetaNetX MNXR97970.
- 1,2-Diacyl-sn-glycerol (1-(11Z)-octadecenoyl,2-(9Z)-octadecenoyl, 18:1(11Z)/18:1(9Z)) + CDPethanolamine → CMP + H+ + Phosphatidylethanolamine (18:1(11Z)/18:1(9Z)) in the cytosol. CDP-ethanolamine: diacylglycerol ethanolamine phosphotransferase (18:1(11Z)/18:1(9Z)), encoded by NCER_101291-t26_1-p1. MetaNetX MNXR97971.
- H2O + Phosphatidylethanolamine (18:1(11Z)/18:1(9Z)) → Ethanolamine + H+ + 1-(11Z)-octadecenoyl,2-(9Z)-octadecenoyl-sn-glycerol 3-phosphate in the cytosol. Phospholipase D (18:1(11Z)/18:1(9Z)), no gene assigned. MetaNetX MNXR103029.
- 1,2-Diacyl-sn-glycerol (1,2-di-(9Z)-octadecenoyl, 18:1(9Z)/18:1(9Z)) + CDPethanolamine → CMP + H+ + Phosphatidylethanolamine (18:1(9Z)/18:1(9Z)) in the cytosol. CDP-ethanolamine: diacylglycerol ethanolamine phosphotransferase (18:1(9Z)/18:1(9Z)), encoded by NCER_101291-t26_1-p1. MetaNetX MNXR97972.
- Choline phosphate + CTP + H+ → CDPcholine + Diphosphate in the cytosol. Choline phosphate cytididyltransferase (EC 2.7.7.15), encoded by NCER_102057-t26_1-p1. Rhea 18999, 19000; KEGG R01890; MetaNetX MNXR96686.
- CTP + 3 H+ + 1-(11Z)-octadecenoyl,2-hexadecanoyl-sn-glycerol 3-phosphate → CDP-1-(9Z)-octadecenoyl,2-hexadecanoyl-sn-glycerol + Diphosphate in the cytosol. CDP-diacylglycerol synthetase (18:1(11Z)/16:0), encoded by NCER_100462-t26_1-p1. MetaNetX MNXR96548.
- CDP-1-(9Z)-octadecenoyl,2-hexadecanoyl-sn-glycerol + Myo-Inositol → CMP + 2 H+ + 1-Phosphatidyl-D-myo-inositol (1-(11Z)-octadecenoyl,2-hexadecanoyl, 18:1(11Z)/16:0) in the cytosol. CDP-diacylglycerol: myo-inositol 3-phosphatidyltransferase (18:1(11Z)/16:0), encoded by NCER_101400-t26_1-p1. MetaNetX MNXR96525.
- 1-Acyl-sn-glycero-3-phosphoethanolamine (18:1(11Z)) + H2O → Sn-Glycero-3-phosphoethanolamine + H+ + Octadecenoate (n-C18:1) in the cytosol. Lysophospholipase (18:1(11Z)), encoded by NCER_100628-t26_1-p1. MetaNetX MNXR101197.
- 1-Acyl-sn-glycero-3-phosphoethanolamine (18:2(9Z,12Z)) + H2O → Sn-Glycero-3-phosphoethanolamine + H+ + Linoleic acid (all cis C18:2) n-6 in the cytosol. Lysophospholipase (18:2(9Z,12Z)), encoded by NCER_100628-t26_1-p1. MetaNetX MNXR101199.
- Sn-Glycero-3-phosphocholine + H2O → Choline + Glycerol 3-phosphate + H+ in the cytosol. Glycerophosphodiester phosphodiesterase (Glycerophosphocholine) (EC 3.1.4.46, 3.1.4.2), encoded by NCER_100043-t26_1-p1. Rhea 16061, 16063; KEGG R01030; MetaNetX MNXR100410.
- Glycerol 3-phosphate + Menaquinone 7 → Dihydroxyacetone phosphate + Menaquinol 7 in the cytosol. Glycerol 3 phosphate dehydrogenase  menaquinone 7, encoded by NCER_100642-t26_1-p1. MetaNetX MNXR99879.
- Dihydroxyacetone phosphate + H+ + NADH → Glycerol 3-phosphate + NAD+ in the cytosol. Glycerol 3 phosphate dehydrogenase  NAD (EC 1.1.1.94, 1.1.1.8), encoded by NCER_102351-t26_1-p1. Rhea 11095, 11092; KEGG R00842; MetaNetX MNXR99876.
- 1 2 Diacyl sn glycerol didodecanoyl n C120 + ATP → ADP + H+ + 1,2-didodecanoyl-sn-glycerol 3-phosphate in the cytosol. Diacylglycerol kinase (n-C12:0), no gene assigned. MetaNetX MNXR97091.
- CTP + H+ + 1,2-didodecanoyl-sn-glycerol 3-phosphate → CDP-1,2-didodecanoylglycerol + Diphosphate in the cytosol. CDP-diacylglycerol synthetase (n-C12:0) (EC 2.7.7.41), no gene assigned. MetaNetX MNXR97154.
- CDP-1,2-didodecanoylglycerol + L-Serine → CMP + H+ + Phosphatidylserine (didodecanoyl, n-C12:0) in the cytosol. Phosphatidylserine syntase (n-C12:0) (EC 2.7.8.8), no gene assigned. MetaNetX MNXR103266.
- H+ + Phosphatidylserine (didodecanoyl, n-C12:0) → CO2 + Phosphatidylethanolamine (didodecanoyl, n-C12:0) in the cytosol. Phosphatidylserine decarboxylase (n-C12:0) (EC 4.1.1.65), no gene assigned. MetaNetX MNXR103229.
- 1 2 Diacyl sn glycerol dioctadec 11 enoyl n C181 + ATP → ADP + H+ + 1,2-dioctadec-11-enoyl-sn-glycerol 3-phosphate in the cytosol. Diacylglycerol kinase (n-C18:1), no gene assigned. MetaNetX MNXR97100.
- CTP + H+ + 1,2-dioctadec-11-enoyl-sn-glycerol 3-phosphate → CDP-1,2-dioctadec-11-enoylglycerol + Diphosphate in the cytosol. CDP-diacylglycerol synthetase (n-C18:1) (EC 2.7.7.41), no gene assigned. MetaNetX MNXR97161.
- CDP-1,2-dioctadec-11-enoylglycerol + L-Serine → CMP + H+ + Phosphatidylserine (dioctadec-11-enoyl, n-C18:1) in the cytosol. Phosphatidylserine syntase (n-C18:1) (EC 2.7.8.8), no gene assigned. MetaNetX MNXR103272.
- H+ + Phosphatidylserine (dioctadec-11-enoyl, n-C18:1) → CO2 + Phosphatidylethanolamine (dioctadec-11-enoyl, n-C18:1) in the cytosol. Phosphatidylserine decarboxylase (n-C18:1) (EC 4.1.1.65), no gene assigned. MetaNetX MNXR103235.
- 1 2 Diacyl sn glycerol ditetradec 7 enoyl n C141 + ATP → ADP + H+ + 1,2-ditetradec-7-enoyl-sn-glycerol 3-phosphate in the cytosol. Diacylglycerol kinase (n-C14:1), no gene assigned. MetaNetX MNXR97093.
- CTP + H+ + 1,2-ditetradec-7-enoyl-sn-glycerol 3-phosphate → CDP-1,2-ditetradec-7-enoylglycerol + Diphosphate in the cytosol. CDP-diacylglycerol synthetase (n-C14:1) (EC 2.7.7.41), no gene assigned. MetaNetX MNXR97156.
- CDP-1,2-ditetradec-7-enoylglycerol + L-Serine → CMP + H+ + Phosphatidylserine (ditetradec-7-enoyl, n-C14:1) in the cytosol. Phosphatidylserine syntase (n-C14:1), no gene assigned. MetaNetX MNXR103268.
- H+ + Phosphatidylserine (ditetradec-7-enoyl, n-C14:1) → CO2 + Phosphatidylethanolamine (ditetradec-7-enoyl, n-C14:1) in the cytosol. Phosphatidylserine decarboxylase (n-C14:1), no gene assigned. MetaNetX MNXR103231.